Metabolic pathways - Brachyistius frenatus (kelp perch) (part 7 of 12)
KEGG pathway bfre01100
Organism: Brachyistius frenatus (kelp perch) (Eukaryotes > Animals > Fishes > other Teleostei)
Projected from a reference pathway through KEGG orthologs, so not all of it need apply to this organism.

Further reactions:
- 11-cis-Retinol <=> 11-cis-Retinyl palmitate. Palmitoyl-CoA + 11-cis-Retinol <=> CoA + 11-cis-Retinyl palmitate (R08381, EC 2.3.1.76). Catalysed by diacylglycerol O-acyltransferase 1: dgat1a, dgat1b, 138630144.
- Retinol <=> Retinal. Retinol + NADP+ <=> Retinal + NADPH + H+ (R08379, EC 1.1.1.300, 1.1.1.-). Catalysed by short-chain dehydrogenase/reductase 3: dhrs3b (138628307); dehydrogenase/reductase SDR family member 4: dhrs4 (138633023); retinol dehydrogenase 10: rdh20 (138616371), rdh10a (138623900); retinol dehydrogenase 13: 138616908.
- CoA <=> Acyl-carrier protein. CoA + Apo-[acyl-carrier protein] <=> Adenosine 3',5'-bisphosphate + Acyl-carrier protein (R01625, EC 2.7.8.-). Catalysed by 4'-phosphopantetheinyl transferase: aasdhppt (138615350).
- Pantetheine 4'-phosphate <=> Dephospho-CoA. Dephospho-CoA + H2O <=> Pantetheine 4'-phosphate + AMP (R03036, EC 3.6.1.9). Catalysed by ectonucleotide pyrophosphatase/phosphodiesterase family member 1/3: 138627735, enpp1 (138631937).
- Acetyl-CoA <=> Malonyl-CoA. Malonyl-CoA <=> Acetyl-CoA + CO2 (R00233, EC 4.1.1.9). Catalysed by malonyl-CoA decarboxylase: mlycd (138624810).
- Malonyl-CoA <=> Very-long-chain 3-oxoacyl-CoA. Very-long-chain acyl-CoA + Malonyl-CoA <=> Very-long-chain 3-oxoacyl-CoA + CO2 + CoA (R10825, EC 2.3.1.199). Catalysed by elongation of very long chain fatty acids protein 6: elovl6, 138624372; elongation of very long chain fatty acids protein 5: elovl5 (138629980); elongation of very long chain fatty acids protein 1: elovl1a (138614263), elovl1b (138618934); elongation of very long chain fatty acids protein 4: elovl4a (138617834), elovl8b (138618920), 138630220; elongation of very long chain fatty acids protein 7: elovl7a (138621455).
- Acetoacetyl-CoA <=> Acetoacetate. Succinyl-CoA + Acetoacetate <=> Succinate + Acetoacetyl-CoA (R00410, EC 2.8.3.5). Catalysed by 3-oxoacid CoA-transferase: oxct1a (138621467).
- Acetoacetyl-CoA <=> Acetoacetate. ATP + Acetoacetate + CoA <=> AMP + Diphosphate + Acetoacetyl-CoA (R01357, EC 6.2.1.16). Catalysed by acetoacetyl-CoA synthetase: aacs (138625554).
- Cholesterol <=> Cholesterol sulfate. Cholesterol + Sulfate <=> Cholesterol sulfate + H2O (R08941, EC 3.1.6.2). Catalysed by steryl-sulfatase: sts (138631978).
- Cholesterol <=> Cholesterol sulfate. Cholesterol + 3'-Phosphoadenylyl sulfate <=> Cholesterol sulfate + Adenosine 3',5'-bisphosphate (R08977, EC 2.8.2.2). Catalysed by alcohol sulfotransferase: sult2st3 (138617810), sult2st2 (138626033).
- Cholesterol <=> 7-Dehydrocholesterol. Cholesterol + Oxygen + NADH + H+ <=> 7-Dehydrocholesterol + NAD+ + 2 H2O (R11007, EC 1.14.19.21). Catalysed by cholesterol 7-desaturase: 138624870.
- Cholesterol <=> 7-Dehydrocholesterol. Cholesterol + Oxygen + NADPH + H+ <=> 7-Dehydrocholesterol + NADP+ + 2 H2O (R11008, EC 1.14.19.21). Catalysed by cholesterol 7-desaturase: 138624870.
- 3alpha,7alpha-Dihydroxy-5beta-cholestane <=> 3alpha,7alpha,12alpha-Trihydroxy-5beta-cholestane. 3alpha,7alpha-Dihydroxy-5beta-cholestane + [Reduced NADPH---hemoprotein reductase] + Oxygen <=> 3alpha,7alpha,12alpha-Trihydroxy-5beta-cholestane + [Oxidized NADPH---hemoprotein reductase] + H2O (R07204, EC 1.14.14.139). Catalysed by sterol 12-alpha-hydroxylase: 138617308.
- Episterol <=> 5,7,24(28)-Ergostatrienol. Episterol + 2 Ferrocytochrome b5 + Oxygen + 2 H+ <=> 5,7,24(28)-Ergostatrienol + 2 Ferricytochrome b5 + 2 H2O (R07505). Catalysed by Delta7-sterol 5-desaturase: 138624830, sc5d.
- 24-Methylenecholesterol <=> 24-epi-Campesterol. 24-Methylenecholesterol + NADPH + H+ <=> 24-epi-Campesterol + NADP+ (R11096, EC 1.3.1.-). Catalysed by Delta24-sterol reductase: dhcr24.
- Carnosine <=> beta-Alanyl-N(pi)-methyl-L-histidine. S-Adenosyl-L-methionine + Carnosine <=> S-Adenosyl-L-homocysteine + beta-Alanyl-N(pi)-methyl-L-histidine (R02144, EC 2.1.1.22). Catalysed by carnosine N-methyltransferase: carnmt1 (138621565).
- beta-Alanine <=> Carnosine. Carnosine + H2O <=> beta-Alanine + L-Histidine (R01166, EC 3.4.13.18). Catalysed by cytosolic nonspecific dipeptidase: cndp2 (138618470).
- 3-Oxopropanoate <=> beta-Alanine. beta-Alanine + 2-Oxoglutarate <=> 3-Oxopropanoate + L-Glutamate (R00908, EC 2.6.1.19). Catalysed by 4-aminobutyrate aminotransferase / (S)-3-amino-2-methylpropionate transaminase: abat.
- Propanoyl-CoA <=> (S)-Methylmalonyl-CoA. (S)-Methylmalonyl-CoA <=> Propanoyl-CoA + CO2 (R00923, EC 4.1.1.-). Catalysed by ethylmalonyl-CoA/methylmalonyl-CoA decarboxylase: echdc1 (138617826).
- Methylmalonate <=> (R)-Methylmalonyl-CoA. Methylmalonate + CoA + ATP <=> (R)-Methylmalonyl-CoA + AMP + Diphosphate (R03383, EC 6.2.1.-). Catalysed by malonyl-CoA/methylmalonyl-CoA synthetase: acsf3 (138620476).
- Propanoyl-CoA <=> 2-Methylacetoacetyl-CoA. Propanoyl-CoA + Acetyl-CoA <=> CoA + 2-Methylacetoacetyl-CoA (R00927, EC 2.3.1.16). Catalysed by acetyl-CoA acyltransferase 2: acaa2; acetyl-CoA acyltransferase: hadhb; acetyl-CoA acyltransferase 1: acaa1.
- Propanoyl-CoA <=> Enzyme N6-(S-propyldihydrolipoyl)lysine. Propanoyl-CoA + Enzyme N6-(dihydrolipoyl)lysine <=> CoA + Enzyme N6-(S-propyldihydrolipoyl)lysine (R10998, EC 2.3.1.168). Catalysed by 2-oxoisovalerate dehydrogenase E2 component (dihydrolipoyl transacylase): 138614971.
- 2,5-Dichloro-4-oxohex-2-enedioate <=> 2,5-Dichloro-carboxymethylenebut-2-en-4-olide. 2,5-Dichloro-carboxymethylenebut-2-en-4-olide + H2O <=> 2,5-Dichloro-4-oxohex-2-enedioate (R06835, EC 3.1.1.45). Catalysed by carboxymethylenebutenolidase: cmbl (138624918).
- L-Glutamate <=> L-Glutamine. L-Glutamine + H2O <=> L-Glutamate + Ammonia (R00256, EC 3.5.1.2, 6.3.5.5). Catalysed by glutaminase: gls2b (138616612), glsb (138621041), glsa (138634923), 138635456; carbamoyl-phosphate synthase / aspartate carbamoyltransferase / dihydroorotase: cad.
- 2-Oxoglutaramate <=> 2-Oxoglutarate. 2-Oxoglutaramate + H2O <=> 2-Oxoglutarate + Ammonia (R00269, EC 3.5.1.3). Catalysed by omega-amidase: nit2 (138624157).
- L-Glutamate <=> (S)-1-Pyrroline-5-carboxylate. (S)-1-Pyrroline-5-carboxylate + NAD+ + 2 H2O <=> L-Glutamate + NADH + H+ (R00707, EC 1.2.1.88). Catalysed by 1-pyrroline-5-carboxylate dehydrogenase: aldh4a1.
- 2-Oxoglutarate <=> L-Glutamate. L-Glutamate + NAD+ + H2O <=> 2-Oxoglutarate + Ammonia + NADH + H+ (R00243, EC 1.4.1.3). Catalysed by glutamate dehydrogenase (NAD(P)+): glud1b, glud1a.
- Glycine + 2-Oxoglutarate <=> Glyoxylate + L-Glutamate. Glycine + H2O + Oxygen <=> Glyoxylate + Ammonia + Hydrogen peroxide (R00366, EC 1.4.3.3). Catalysed by D-amino-acid oxidase: 138627274.
- Glyoxylate <=> Glycolate. Glycolate + NADP+ <=> Glyoxylate + NADPH + H+ (R00465, EC 1.1.1.79). Catalysed by glyoxylate/hydroxypyruvate reductase: grhprb, grhpra.
- Glyoxylate <=> (4R)-4-Hydroxy-2-oxoglutarate. (4R)-4-Hydroxy-2-oxoglutarate <=> Pyruvate + Glyoxylate (R00471, EC 4.1.3.16). Catalysed by 4-hydroxy-2-oxoglutarate aldolase: hoga1 (138615706).
- (4R)-4-Hydroxy-2-oxoglutarate <=> L-erythro-4-Hydroxyglutamate. L-erythro-4-Hydroxyglutamate + 2-Oxoglutarate <=> (4R)-4-Hydroxy-2-oxoglutarate + L-Glutamate (R05052, EC 2.6.1.1). Catalysed by aspartate aminotransferase, cytoplasmic: 138615709, got1, got1l1; aspartate aminotransferase, mitochondrial: 138618080.
- L-erythro-4-Hydroxyglutamate <=> L-1-Pyrroline-3-hydroxy-5-carboxylate. L-1-Pyrroline-3-hydroxy-5-carboxylate + NAD+ + 2 H2O <=> L-erythro-4-Hydroxyglutamate + NADH + H+ (R04444, EC 1.2.1.88). Catalysed by 1-pyrroline-5-carboxylate dehydrogenase: aldh4a1.
- L-erythro-4-Hydroxyglutamate <=> L-1-Pyrroline-3-hydroxy-5-carboxylate. L-1-Pyrroline-3-hydroxy-5-carboxylate + NADP+ + 2 H2O <=> L-erythro-4-Hydroxyglutamate + NADPH + H+ (R04445, EC 1.2.1.88). Catalysed by 1-pyrroline-5-carboxylate dehydrogenase: aldh4a1.
- L-erythro-4-Hydroxyglutamate <=> L-4-Hydroxyglutamate semialdehyde. L-erythro-4-Hydroxyglutamate + NADH + H+ <=> L-4-Hydroxyglutamate semialdehyde + NAD+ + H2O (R05051, EC 1.2.1.88). Catalysed by 1-pyrroline-5-carboxylate dehydrogenase: aldh4a1.
- L-Serine + Glyoxylate <=> Glycine + Hydroxypyruvate. L-Serine + Pyruvate <=> Hydroxypyruvate + L-Alanine (R00585, EC 2.6.1.51). Catalysed by alanine-glyoxylate transaminase / serine-glyoxylate transaminase / serine-pyruvate transaminase: agxtb, agxta.
- Pyridoxine <=> Pyridoxine phosphate. ATP + Pyridoxine <=> ADP + Pyridoxine phosphate (R01909, EC 2.7.1.35). Catalysed by pyridoxine kinase: 138620955, 138627133.
- Pyridoxine <=> Pyridoxine phosphate. Pyridoxine + Orthophosphate <=> Pyridoxine phosphate + H2O (R01911, EC 3.1.3.74). Catalysed by pyridoxal phosphatase: pdxp (138626243); pyridoxal phosphate phosphatase PHOSPHO2: phospho2 (138616163).
- Hydroxypyruvate <=> 2-Hydroxy-3-oxopropanoate (R01394, EC 5.3.1.22). Catalysed by hydroxypyruvate isomerase: hyi (138632719).
- Glycine <=> L-2-Amino-3-oxobutanoic acid. Acetyl-CoA + Glycine <=> CoA + L-2-Amino-3-oxobutanoic acid (R00371, EC 2.3.1.29). Catalysed by glycine C-acetyltransferase: gcat (138622434).
- Glycine <=> L-Threonine. L-Threonine <=> Glycine + Acetaldehyde (R00751, EC 4.1.2.48). Catalysed by threonine aldolase: tha1 (138636344).
- L-Threonine <=> L-2-Amino-3-oxobutanoic acid. L-Threonine + NAD+ <=> L-2-Amino-3-oxobutanoic acid + NADH + H+ (R01465, EC 1.1.1.103). Catalysed by threonine 3-dehydrogenase: 138629236, tdh (138635837), tdh2 (138636158).
- L-Aspartate <=> N-Acetyl-L-aspartate. Acetyl-CoA + L-Aspartate <=> CoA + N-Acetyl-L-aspartate (R00487, EC 2.3.1.17). Catalysed by aspartate N-acetyltransferase: 138614413, aspnat (138633027).
- L-Aspartate <=> N-Acetyl-L-aspartate. N-Acetyl-L-aspartate + H2O <=> Acetate + L-Aspartate (R00488, EC 3.5.1.15). Catalysed by aspartoacylase: aspa (138622121).
- D-Aspartate <=> Oxaloacetate. D-Aspartate + H2O + Oxygen <=> Oxaloacetate + Ammonia + Hydrogen peroxide (R00359, EC 1.4.3.1). Catalysed by D-aspartate oxidase: ddo (138628582).
- Acetate <=> Acetyl adenylate. ATP + Acetate <=> Diphosphate + Acetyl adenylate (R00316, EC 6.2.1.1). Catalysed by acetyl-CoA synthetase: 138614298, acss2l, 138619833, acss2.
- Acetyl adenylate <=> Acetyl-CoA. Acetyl adenylate + CoA <=> AMP + Acetyl-CoA (R00236, EC 6.2.1.1). Catalysed by acetyl-CoA synthetase: 138614298, acss2l, 138619833, acss2.
- Acetaldehyde <=> Acetate. Acetaldehyde + NAD+ + H2O <=> Acetate + NADH + H+ (R00710, EC 1.2.1.3). Catalysed by aldehyde dehydrogenase (NAD+): aldh16a1, 138631999, aldh3a2b, 138636739, 138636740; aldehyde dehydrogenase family 9 member A1: aldh9a1b, aldh9a1a.1; aldehyde dehydrogenase family 7 member A1: aldh7a1.
- Acetaldehyde <=> Acetate. Acetaldehyde + NADP+ + H2O <=> Acetate + NADPH + H+ (R00711, EC 1.2.1.5). Catalysed by aldehyde dehydrogenase (NAD(P)+): aldh3b4, aldh3b1.
- Pyruvate <=> (R)-Lactate. (R)-Lactate + 2 Ferricytochrome c <=> Pyruvate + 2 Ferrocytochrome c + 2 H+ (R00197, EC 1.1.2.4). Catalysed by D-lactate dehydrogenase (cytochrome): ldhd (138630160).
- Acetyl phosphate <=> Acetate. Acetyl phosphate + H2O <=> Acetate + Orthophosphate (R00317, EC 3.6.1.7). Catalysed by acylphosphatase: 138627142, acyp1 (138632736).
- Pyruvate <=> Acetyl-CoA. Pyruvate + CoA + NAD+ <=> Acetyl-CoA + CO2 + NADH + H+ (R00209, EC 1.2.1.104). Catalysed by pyruvate dehydrogenase E1 component subunit alpha: pdha1b (138625731), pdha1a (138629549); pyruvate dehydrogenase E1 component subunit beta: pdhb (138630775); dihydrolipoyl dehydrogenase: dldh; pyruvate dehydrogenase E2 component (dihydrolipoyllysine-residue acetyltransferase): dlat (138629564).
- Pyruvate <=> (S)-Lactate. (S)-Lactate + NAD+ <=> Pyruvate + NADH + H+ (R00703, EC 1.1.1.27). Catalysed by L-lactate dehydrogenase: 138614867, ldhbb (138619024), ldha (138622812).
- Pyruvate <=> L-Cysteine. L-Cysteine + H2O <=> Hydrogen sulfide + Pyruvate + Ammonia (R00782, EC 4.4.1.1, 4.4.1.13). Catalysed by kynurenine---oxoglutarate transaminase / cysteine-S-conjugate beta-lyase / glutamine---phenylpyruvate transaminase: 138624091; cystathionine gamma-lyase: 138618746.
- L-Cystine <=> Thiocysteine. L-Cystine + H2O <=> Pyruvate + Ammonia + Thiocysteine (R02408, EC 4.4.1.1, 4.4.1.13). Catalysed by kynurenine---oxoglutarate transaminase / cysteine-S-conjugate beta-lyase / glutamine---phenylpyruvate transaminase: 138624091; cystathionine gamma-lyase: 138618746.
- L-Cysteate <=> 3-Sulfopyruvate. L-Cysteate + 2-Oxoglutarate <=> 3-Sulfopyruvate + L-Glutamate (R02433, EC 2.6.1.1). Catalysed by aspartate aminotransferase, cytoplasmic: 138615709, got1, got1l1; aspartate aminotransferase, mitochondrial: 138618080.
- Pyruvate <=> Mercaptopyruvate. Mercaptopyruvate + Thioredoxin <=> Hydrogen sulfide + Pyruvate + Thioredoxin disulfide (R03105, EC 2.8.1.2). Catalysed by thiosulfate/3-mercaptopyruvate sulfurtransferase: 138615744, mpst (138622531).
- Mercaptopyruvate <=> L-Cysteine. L-Cysteine + 2-Oxoglutarate <=> Mercaptopyruvate + L-Glutamate (R00895, EC 2.6.1.3). Catalysed by cysteine transaminase: 138628861.
- 3-Sulfinylpyruvate <=> 3-Sulfino-L-alanine. 3-Sulfino-L-alanine + 2-Oxoglutarate <=> 3-Sulfinylpyruvate + L-Glutamate (R02619, EC 2.6.1.1). Catalysed by aspartate aminotransferase, cytoplasmic: 138615709, got1, got1l1; aspartate aminotransferase, mitochondrial: 138618080.
- 3-Sulfino-L-alanine <=> L-Cysteine. L-Cysteine + Oxygen <=> 3-Sulfino-L-alanine (R00893, EC 1.13.11.20). Catalysed by cysteine dioxygenase: cdo1 (138626233).
- L-Cysteine + [Enzyme]-cysteine <=> [Enzyme]-S-sulfanylcysteine. [Enzyme]-cysteine + L-Cysteine <=> [Enzyme]-S-sulfanylcysteine + L-Alanine (R07460, EC 2.8.1.7). Catalysed by cysteine desulfurase: nfs1 (138628281).
- 3-Sulfino-L-alanine <=> Hypotaurine. 3-Sulfino-L-alanine <=> Hypotaurine + CO2 (R02466, EC 4.1.1.15). Catalysed by glutamate decarboxylase: gad3.
- Taurine <=> L-Cysteate. L-Cysteate <=> Taurine + CO2 (R01682, EC 4.1.1.15). Catalysed by glutamate decarboxylase: gad3.
- Mercaptopyruvate <=> L-Cysteine. L-Cysteine + 2-Oxoglutarate <=> Mercaptopyruvate + Glutamate (R00896, EC 2.6.1.1). Catalysed by aspartate aminotransferase, cytoplasmic: 138615709, got1, got1l1; aspartate aminotransferase, mitochondrial: 138618080.
- Phosphoenolpyruvate <=> Pyruvate. Nucleoside triphosphate + Pyruvate <=> NDP + Phosphoenolpyruvate (R02320, EC 2.7.1.40). Catalysed by pyruvate kinase: pkma, pklr, pkmb.
- Oxaloacetate <=> L-Aspartate. L-Aspartate + H2O + Oxygen <=> Oxaloacetate + Ammonia + Hydrogen peroxide (R00357, EC 1.4.3.2). Catalysed by L-amino-acid oxidase: il4i1, 138636548.
- 2-Oxoglutarate <=> Succinyl-CoA. 2-Oxoglutarate + CoA + NAD+ <=> Succinyl-CoA + CO2 + NADH + H+ (R08549, EC 1.2.1.105). Catalysed by 2-oxoglutarate dehydrogenase E1 component: ogdhl, ogdhb, ogdha; dihydrolipoyl dehydrogenase: dldh; 2-oxoglutarate dehydrogenase E2 component (dihydrolipoamide succinyltransferase): 138619840, dlst.
- D-Glutamate <=> D-Glutamine. D-Glutamine + H2O <=> D-Glutamate + Ammonia (R01579, EC 3.5.1.2). Catalysed by glutaminase: gls2b, glsb, glsa, 138635456.
- trans,trans-Farnesyl diphosphate <=> Squalene. 2 trans,trans-Farnesyl diphosphate + NADPH + H+ <=> Squalene + 2 Diphosphate + NADP+ (R06223, EC 2.5.1.21). Catalysed by farnesyl-diphosphate farnesyltransferase: fdft1.
- Lanosterol <=> 4,4-Dimethyl-5alpha-cholesta-8,14,24-trien-3beta-ol. Lanosterol + 6 Reduced ferredoxin + 6 H+ + 3 Oxygen <=> 4,4-Dimethyl-5alpha-cholesta-8,14,24-trien-3beta-ol + Formate + 6 Oxidized ferredoxin + 4 H2O (R12323, EC 1.14.15.36). Catalysed by sterol 14alpha-demethylase: cyp51a1.
- Zymosterol <=> 5alpha-Cholesta-7,24-dien-3beta-ol (R04804, EC 5.3.3.5). Catalysed by cholestenol Delta-isomerase: ebp.
- Desmosterol <=> Cholesterol. Cholesterol + NADP+ <=> Desmosterol + H+ + NADPH (R01457, EC 1.3.1.72). Catalysed by Delta24-sterol reductase: dhcr24.
- 7-Dehydrodesmosterol <=> 7-Dehydrocholesterol. 7-Dehydrodesmosterol + NADPH + H+ <=> 7-Dehydrocholesterol + NADP+ (R07507, EC 1.3.1.72). Catalysed by Delta24-sterol reductase: dhcr24.
- Lathosterol <=> 5alpha-Cholesta-7,24-dien-3beta-ol. Lathosterol + NADP+ <=> 5alpha-Cholesta-7,24-dien-3beta-ol + NADPH + H+ (R05703, EC 1.3.1.72). Catalysed by Delta24-sterol reductase: dhcr24.
- 2-Methylpropanoyl-CoA <=> 2-Methylprop-2-enoyl-CoA. 2-Methylpropanoyl-CoA + Acceptor <=> 2-Methylprop-2-enoyl-CoA + Reduced acceptor (R02661, EC 1.3.8.1, 1.3.8.5, 1.3.8.7, 1.3.99.-). Catalysed by butyryl-CoA dehydrogenase: acads; acyl-CoA dehydrogenase: acadm; short-chain 2-methylacyl-CoA dehydrogenase: acadsb; isobutyryl-CoA dehydrogenase: acad8 (138629360).
- 2-Methylprop-2-enoyl-CoA <=> (S)-3-Hydroxyisobutyryl-CoA. 2-Methylprop-2-enoyl-CoA + H2O <=> (S)-3-Hydroxyisobutyryl-CoA (R04224, EC 4.2.1.17). Catalysed by enoyl-CoA hydratase: echs1; enoyl-CoA hydratase / 3-hydroxyacyl-CoA dehydrogenase / 3,2-trans-enoyl-CoA isomerase: ehhadh; enoyl-CoA hydratase / long-chain 3-hydroxyacyl-CoA dehydrogenase: hadhab.
- (S)-3-Hydroxyisobutyryl-CoA <=> (S)-3-Hydroxyisobutyrate. (S)-3-Hydroxyisobutyryl-CoA + H2O <=> CoA + (S)-3-Hydroxyisobutyrate (R05064, EC 3.1.2.4). Catalysed by 3-hydroxyisobutyryl-CoA hydrolase: hibch.
- (S)-3-Hydroxyisobutyrate <=> (S)-Methylmalonate semialdehyde. (S)-3-Hydroxyisobutyrate + NAD+ <=> (S)-Methylmalonate semialdehyde + NADH + H+ (R05066, EC 1.1.1.31). Catalysed by 3-hydroxyisobutyrate dehydrogenase: hibadhb (138619576), hibadha (138621389).
- (S)-Methylmalonate semialdehyde <=> Propanoyl-CoA. (S)-Methylmalonate semialdehyde + CoA + NAD+ <=> Propanoyl-CoA + CO2 + NADH + H+ (R00935, EC 1.2.1.27). Catalysed by malonate-semialdehyde dehydrogenase (acetylating) / methylmalonate-semialdehyde dehydrogenase: 138631316, aldh6a1.
- (S)-Methylmalonate semialdehyde <=> Methylmalonate. (S)-Methylmalonate semialdehyde + NAD+ + H2O <=> Methylmalonate + NADH + H+ (R03869, EC 1.2.1.3). Catalysed by aldehyde dehydrogenase (NAD+): aldh16a1, 138631999, aldh3a2b, 138636739, 138636740; aldehyde dehydrogenase family 9 member A1: aldh9a1b, aldh9a1a.1; aldehyde dehydrogenase family 7 member A1: aldh7a1.
- (S)-Methylmalonate semialdehyde <=> Methylmalonate. Methylmalonate + Hydrogen peroxide <=> (S)-Methylmalonate semialdehyde + Oxygen + H2O (R03871, EC 1.2.3.1). Catalysed by aldehyde oxidase: aox6.
- (S)-Methylmalonate semialdehyde <=> L-3-Aminoisobutanoate. L-3-Aminoisobutanoate + 2-Oxoglutarate <=> (S)-Methylmalonate semialdehyde + L-Glutamate (R04188, EC 2.6.1.22). Catalysed by 4-aminobutyrate aminotransferase / (S)-3-amino-2-methylpropionate transaminase: abat.
- 2-Methylpropanoyl-CoA <=> [Dihydrolipoyllysine-residue (2-methylpropanoyl)transferase] S-(2-methylpropanoyl)dihydrolipoyllysine. 2-Methylpropanoyl-CoA + Enzyme N6-(dihydrolipoyl)lysine <=> CoA + [Dihydrolipoyllysine-residue (2-methylpropanoyl)transferase] S-(2-methylpropanoyl)dihydrolipoyllysine (R02662, EC 2.3.1.168). Catalysed by 2-oxoisovalerate dehydrogenase E2 component (dihydrolipoyl transacylase): 138614971.
- (9Z,12Z,15Z)-Octadecatrienoic acid <=> Phosphatidylcholine. Phosphatidylcholine + H2O <=> 1-Acyl-sn-glycero-3-phosphocholine + (9Z,12Z,15Z)-Octadecatrienoic acid (R07859, EC 3.1.1.4). Catalysed by secretory phospholipase A2: pla2g12a (138615606), pla2g12b (138616112), 138621521, pla2g3 (138622174), 138624670, 138625624, 138625676, proca1 (138628966), pla2g10 (138630406), 138634647; phospholipase B1, membrane-associated: 138625937, 138626706, 138630231; cytosolic phospholipase A2: pla2g4ab (138632500), 138634577, pla2g4f.2 (138635511); calcium-independent phospholipase A2: pla2g6 (138615767); HRAS-like suppressor 3: 138618619, 138633371, plaat1l (138633840).
- Phosphatidylcholine <=> Phosphatidate. Phosphatidylcholine + H2O <=> Phosphatidate + Choline (R01310, EC 3.1.4.4). Catalysed by phospholipase D1/2: pld1b (138625748), pld1a (138627979), pld2 (138631451); phospholipase D3/4: pld7 (138628867), pld3 (138632582), 138632827.
- Phosphatidylcholine <=> Phosphatidylserine. Phosphatidylcholine + L-Serine <=> Phosphatidylserine + Choline (R07377). Catalysed by phosphatidylserine synthase 1: ptdss1a (138619559), ptdss1b (138620047).
- (9Z,12Z,15Z)-Octadecatrienoic acid <=> Phosphatidylcholine. Phosphatidylcholine + H2O <=> 2-Acyl-sn-glycero-3-phosphocholine + (9Z,12Z,15Z)-Octadecatrienoic acid (R07860, EC 3.1.1.32). Catalysed by HRAS-like suppressor 3: 138618619, 138633371, plaat1l.
- Phenylpyruvate <=> 2-Hydroxy-3-phenylpropenoate (R01378, EC 5.3.2.1). Catalysed by phenylpyruvate tautomerase: mif (138633527).
- L-Phenylalanine <=> Phenylpyruvate. L-Phenylalanine + H2O + Oxygen <=> Phenylpyruvate + Ammonia + Hydrogen peroxide (R00689, EC 1.4.3.2). Catalysed by L-amino-acid oxidase: il4i1, 138636548.
- Phenylacetic acid <=> Phenylacetaldehyde. Phenylacetaldehyde + NAD+ + H2O <=> Phenylacetic acid + NADH + H+ (R02536, EC 1.2.1.5). Catalysed by aldehyde dehydrogenase (NAD(P)+): aldh3b4, aldh3b1.
- Phenylacetic acid <=> Phenylacetaldehyde. Phenylacetaldehyde + NADP+ + H2O <=> Phenylacetic acid + NADPH + H+ (R02537, EC 1.2.1.5). Catalysed by aldehyde dehydrogenase (NAD(P)+): aldh3b4, aldh3b1.
- 3-Fumarylpyruvate <=> Fumarate + Pyruvate. 3-Fumarylpyruvate + H2O <=> Fumarate + Pyruvate (R01085, EC 3.7.1.5). Catalysed by acylpyruvate hydrolase: fahd1 (138629630).
- Gentisate aldehyde <=> 2,5-Dihydroxybenzoate. 2,5-Dihydroxybenzoate + Hydrogen peroxide <=> Gentisate aldehyde + Oxygen + H2O (R02657, EC 1.2.3.1). Catalysed by aldehyde oxidase: aox6.
- L-Phenylalanine <=> Phenethylamine. L-Phenylalanine <=> Phenethylamine + CO2 (R00699, EC 4.1.1.28). Catalysed by aromatic-L-amino-acid/L-tryptophan decarboxylase: ddc.
- L-Phenylalanine <=> L-Tyrosine. Tetrahydrobiopterin + L-Phenylalanine + Oxygen <=> Dihydrobiopterin + L-Tyrosine + H2O (R01795, EC 1.14.16.1). Catalysed by phenylalanine-4-hydroxylase: pah (138621988).
- L-Tyrosine + 3,4-Dihydroxy-L-phenylalanine <=> Dopaquinone. 3,4-Dihydroxy-L-phenylalanine + L-Tyrosine + Oxygen <=> Dopaquinone + 3,4-Dihydroxy-L-phenylalanine + H2O (R02078, EC 1.14.18.1). Catalysed by tyrosinase: tyr, 138634949.
- 3-(4-Hydroxyphenyl)pyruvate <=> 2-Hydroxy-3-(4-hydroxyphenyl)propenoate (R03342, EC 5.3.2.1). Catalysed by phenylpyruvate tautomerase: mif.
- 4-Hydroxyphenylacetaldehyde <=> 4-Hydroxyphenylacetate. 4-Hydroxyphenylacetaldehyde + NAD+ + H2O <=> 4-Hydroxyphenylacetate + NADH + H+ (R02695, EC 1.2.1.5). Catalysed by aldehyde dehydrogenase (NAD(P)+): aldh3b4, aldh3b1.
- 4-Hydroxyphenylacetaldehyde <=> 4-Hydroxyphenylacetate. 4-Hydroxyphenylacetaldehyde + NADP+ + H2O <=> 4-Hydroxyphenylacetate + NADPH + H+ (R02697, EC 1.2.1.5). Catalysed by aldehyde dehydrogenase (NAD(P)+): aldh3b4, aldh3b1.
- Mandelonitrile <=> Prunasin. Prunasin + H2O <=> Mandelonitrile + D-Glucose (R02558, EC 3.2.1.21). Catalysed by beta-glucosidase: gba3 (138624718).
- Prunasin <=> Amygdalin. Prunasin + D-Glucose <=> Amygdalin + H2O (R02985, EC 3.2.1.21). Catalysed by beta-glucosidase: gba3.
- Quercetin <=> Isoquercitrin. Isoquercitrin + H2O <=> Quercetin + beta-D-Glucose (R13065, EC 3.2.1.21). Catalysed by beta-glucosidase: gba3.
- 4-Coumaryl alcohol <=> p-Hydroxyphenyl lignin (R04007, EC 1.11.1.7). Catalysed by peroxiredoxin 6: prdx6 (138618792), 138635673.
- Coniferyl alcohol <=> Guaiacyl lignin (R02596, EC 1.11.1.7). Catalysed by peroxiredoxin 6: prdx6, 138635673.
- Sinapyl alcohol <=> Syringyl lignin (R03919, EC 1.11.1.7). Catalysed by peroxiredoxin 6: prdx6, 138635673.
- cis-Aconitate <=> Itaconate. cis-Aconitate <=> Itaconate + CO2 (R02243, EC 4.1.1.6). Catalysed by aconitate decarboxylase: irg1l (138619919), acod1 (138625810).
- Citrate <=> beta-Citryl-L-glutamate. ATP + Citrate + L-Glutamate <=> ADP + Orthophosphate + beta-Citryl-L-glutamate (R10677, EC 6.3.1.17). Catalysed by beta-citrylglutamate/N-acetylaspartylglutamate synthase: rimkla (138615433).
- 3-Phospho-D-glyceroyl phosphate <=> 2,3-Bisphospho-D-glycerate (R01662, EC 5.4.2.4). Catalysed by bisphosphoglycerate/phosphoglycerate mutase: bpgm.
- 2,3-Bisphospho-D-glycerate <=> 3-Phospho-D-glycerate. 2,3-Bisphospho-D-glycerate + Protein histidine <=> 3-Phospho-D-glycerate + Protein N(tau)-phospho-L-histidine (R01516, EC 5.4.2.11). Catalysed by bisphosphoglycerate/phosphoglycerate mutase: bpgm.
- 2,3-Bisphospho-D-glycerate <=> 2-Phospho-D-glycerate. 2,3-Bisphospho-D-glycerate + H2O <=> 2-Phospho-D-glycerate + Orthophosphate (R09532, EC 3.1.3.80). Catalysed by multiple inositol-polyphosphate phosphatase / 2,3-bisphosphoglycerate 3-phosphatase: 138617629, 138617630, minpp1b (138636872).
- D-Ribulose 5-phosphate <=> D-Ribulose. ATP + D-Ribulose <=> ADP + D-Ribulose 5-phosphate (R01526, EC 2.7.1.47). Catalysed by D-ribulokinase: fggy (138635671).
- GTP <=> GMP. GTP + H2O <=> GMP + Diphosphate (R00426, EC 3.6.1.9). Catalysed by ectonucleotide pyrophosphatase/phosphodiesterase family member 1/3: 138627735, enpp1.
- GMP <=> GDP. GDP + H2O <=> GMP + Orthophosphate (R00328, EC 3.6.1.5, 3.6.1.6). Catalysed by apyrase: entpd3, entpd1; ectonucleoside triphosphate diphosphohydrolase 5/6: entpd5a (138630550), entpd5b (138631311), entpd6 (138636004); soluble calcium-activated nucleotidase 1: cant1a (138623376), cant1b (138624665); ectonucleoside triphosphate diphosphohydrolase 4: entpd4 (138621628).
- GDP <=> GTP. GTP + H2O <=> GDP + Orthophosphate (R00335, EC 3.6.1.5). Catalysed by apyrase: entpd3, entpd1.
- Guanosine 3'-diphosphate 5'-triphosphate <=> Guanosine 3',5'-bis(diphosphate). Guanosine 3'-diphosphate 5'-triphosphate + H2O <=> Guanosine 3',5'-bis(diphosphate) + Orthophosphate (R03409, EC 3.6.1.11). Catalysed by exopolyphosphatase: prune1 (138633818).
- Guanosine 3',5'-bis(diphosphate) <=> GDP. Guanosine 3',5'-bis(diphosphate) + H2O <=> GDP + Diphosphate (R00336, EC 3.1.7.2). Catalysed by guanosine-3',5'-bis(diphosphate) 3'-pyrophosphohydrolase: hddc3 (138615206).
- GDP <=> GTP. GTP + Pyruvate <=> GDP + Phosphoenolpyruvate (R00430, EC 2.7.1.40). Catalysed by pyruvate kinase: pkma, pklr, pkmb.
- GTP <=> 3',5'-Cyclic GMP. GTP <=> 3',5'-Cyclic GMP + Diphosphate (R00434, EC 4.6.1.1, 4.6.1.2). Catalysed by adenylate cyclase 2: adcy2a (138617862), adcy2b (138623762); adenylate cyclase 3: adcy3a (138632023), 138636041; adenylate cyclase 5: adcy5 (138635282); adenylate cyclase 6: 138615328, adcy6a (138635466); adenylate cyclase 7: adcy7 (138616232); adenylate cyclase 8: 138619816, adcy8 (138635621); adenylate cyclase 9: 138623345, adcy9a (138630341); guanylate cyclase soluble subunit alpha: gucy1a2 (138615434), gucy1a1 (138630813); guanylate cyclase soluble subunit beta: gucy1b1 (138630802); heat-stable enterotoxin receptor: gucy2ca (138622475), gucy2cb (138634953); guanylate cyclase 2D/E: 138636721; guanylate cyclase 2F: gucy2f (138616728), gc2 (138630454); atrial natriuretic peptide receptor 1: 138636505, 138637156; atrial natriuretic peptide receptor 2: npr2 (138625110); guanylate cyclase 2G: gucy2g (138624343).
- 3',5'-Cyclic GMP <=> GMP. 3',5'-Cyclic GMP + H2O <=> GMP (R01234, EC 3.1.4.17, 3.1.4.35). Catalysed by rod cGMP-specific 3',5'-cyclic phosphodiesterase subunit alpha: pde6a (138627644); cGMP-inhibited 3',5'-cyclic phosphodiesterase B: pde3b (138620417); dual 3',5'-cyclic-AMP and -GMP phosphodiesterase 11: pde11al (138619571), pde11a (138623225); rod cGMP-specific 3',5'-cyclic phosphodiesterase subunit beta: pde6b (138625792); cone cGMP-specific 3',5'-cyclic phosphodiesterase subunit alpha': pde6c (138617042); retinal rod rhodopsin-sensitive cGMP 3',5'-cyclic phosphodiesterase subunit delta: pde6d (138632720); retinal cone rhodopsin-sensitive cGMP 3',5'-cyclic phosphodiesterase subunit gamma: pde6hb (138622353); high affinity cGMP-specific 3',5'-cyclic phosphodiesterase 9: pde9aa (138615082), pde9ac (138616066), 138620995, 138633866; cGMP-specific 3',5'-cyclic phosphodiesterase: pde5aa (138620310), pde5ab (138634747); cGMP-dependent 3',5'-cyclic phosphodiesterase: pde2a (138632294); cAMP and cAMP-inhibited cGMP 3',5'-cyclic phosphodiesterase 10: pde10a (138616113); cGMP-inhibited 3',5'-cyclic phosphodiesterase A: 138615715.
- Guanine <=> GMP. GMP + Diphosphate <=> Guanine + 5-Phospho-alpha-D-ribose 1-diphosphate (R01229, EC 2.4.2.8). Catalysed by hypoxanthine phosphoribosyltransferase: hprt1 (138619938), hprt1l (138622894).
- Xanthine <=> Xanthosine 5'-phosphate. Xanthosine 5'-phosphate + Diphosphate <=> Xanthine + 5-Phospho-alpha-D-ribose 1-diphosphate (R02142, EC 2.4.2.8). Catalysed by hypoxanthine phosphoribosyltransferase: hprt1, hprt1l.
- Xanthosine 5'-phosphate <=> Xanthosine. Xanthosine 5'-phosphate + H2O <=> Xanthosine + Orthophosphate (R02719, EC 3.1.3.5). Catalysed by 5'-nucleotidase: nt5c2a, 138615045, nt5c2l1, nt5c1aa, nt5c2b, 138626095, 138626700, 138632956; 5'-nucleotidase: 138633037.
- Xanthosine <=> Xanthine. Xanthosine + Orthophosphate <=> Xanthine + alpha-D-Ribose 1-phosphate (R02297, EC 2.4.2.1). Catalysed by purine-nucleoside phosphorylase: pnp5b, pnp4a, pnp4b, pnp5a, pnp6.
- 1,7-Dimethylxanthine <=> 1,7-Dimethyluric acid. 1,7-Dimethylxanthine + Oxygen + H2O <=> 1,7-Dimethyluric acid + Hydrogen peroxide (R07977, EC 1.17.3.2). Catalysed by xanthine dehydrogenase/oxidase: xdh.
- dGTP <=> dGMP. dGTP + H2O <=> dGMP + Diphosphate (R01855, EC 3.6.1.-). Catalysed by XTP/dITP diphosphohydrolase: itpa (138621137).
- Deoxyguanosine <=> dGMP. ATP + Deoxyguanosine <=> ADP + dGMP (R01967, EC 2.7.1.113). Catalysed by deoxycitidine/deoxyadenosine/deoxyguanosine kinase: dck (138622236); deoxyguanosine kinase: dguok (138634548).
- Deoxyguanosine <=> dGMP. dGMP + H2O <=> Deoxyguanosine + Orthophosphate (R01968, EC 3.1.3.5, 3.1.3.89). Catalysed by 5'-nucleotidase: nt5c2a, 138615045, nt5c2l1, nt5c1aa, nt5c2b, 138626095, 138626700, 138632956; 5'-deoxynucleotidase: hddc2 (138630214); 5'-nucleotidase: 138633037.
- Deoxyguanosine <=> Guanine. Deoxyguanosine + Orthophosphate <=> Guanine + 2-Deoxy-D-ribose 1-phosphate (R01969, EC 2.4.2.1). Catalysed by purine-nucleoside phosphorylase: pnp5b, pnp4a, pnp4b, pnp5a, pnp6.
- Dihydrofolate <=> Folate. Dihydrofolate + NAD+ <=> Folate + NADH + H+ (R02235, EC 1.5.1.3). Catalysed by dihydrofolate reductase: 138624760, dhfr.
- Folate <=> Tetrahydrofolate. Tetrahydrofolate + 2 NAD+ <=> Folate + 2 NADH + 2 H+ (R00937, EC 1.5.1.3). Catalysed by dihydrofolate reductase: 138624760, dhfr.
- 5,10-Methylenetetrahydrofolate <=> 5-Methyltetrahydrofolate. 5-Methyltetrahydrofolate + NADP+ <=> 5,10-Methylenetetrahydrofolate + NADPH + H+ (R01224, EC 1.5.1.53). Catalysed by methylenetetrahydrofolate reductase (NADPH): mthfr (138618391).
- Tetrahydrofolate <=> Folinic acid. Folinic acid + L-Glutamate <=> Tetrahydrofolate + N-Formyl-L-glutamate (R03189, EC 2.1.2.5). Catalysed by glutamate formiminotransferase / formiminotetrahydrofolate cyclodeaminase: ftcd.
- Folinic acid <=> 5,10-Methenyltetrahydrofolate. ATP + Folinic acid + H+ <=> ADP + Orthophosphate + 5,10-Methenyltetrahydrofolate (R02301, EC 6.3.3.2). Catalysed by 5-formyltetrahydrofolate cyclo-ligase: mthfs (138628430).
- 5,10-Methenyltetrahydrofolate <=> 5-Formiminotetrahydrofolate. 5-Formiminotetrahydrofolate + H+ <=> 5,10-Methenyltetrahydrofolate + Ammonia (R02302, EC 4.3.1.4). Catalysed by glutamate formiminotransferase / formiminotetrahydrofolate cyclodeaminase: ftcd.
